Nucleotides and nucleic acids in an organism or community that the file does not name
Subsystem of SRR9220433.asm1 (Gibbons-Lab/2021_microbiome_course_data), a genome-scale metabolic model of an organism or community that the file does not name. It holds 5 reactions and 5 genes.
The model file names no subsystems; reactions are grouped by the subsystem or pathway that their identifiers have in BiGG, VMH, KEGG or MetaCyc, so a group may be only a fragment of its pathway.

- Guanosine 3 phosphate + H2O ⇌ Guanosine + Phosphate in the cytosol. 3  nucleotidase  guanosine 3  phosphate (EC 3.1.3.6), encoded by k141_104_11.
- ATP + Deoxycytidine → ADP + DCMP + H+ in the cytosol. Deoxycytidine kinase (EC 2.7.1.145, 2.7.1.213, 2.7.1.74), encoded by k141_34_182.
- ATP + N2-Formyl-N1-(5-phospho-D-ribosyl)glycinamide + L-Glutamine + H2O → ADP + 2-(Formamido)-N1-(5-phospho-D-ribosyl)acetamidine + L-Glutamate + 2 H+ + Phosphate in the cytosol. Phosphoribosylformylglycinamidine synthase (EC 6.3.5.3), encoded by k141_112_295.
- ATP + 2-(Formamido)-N1-(5-phospho-D-ribosyl)acetamidine → ADP + 5-amino-1-(5-phospho-D-ribosyl)imidazole + H+ + Phosphate in the cytosol. Phosphoribosylaminoimidazole synthetase (EC 6.3.3.1), encoded by k141_112_233.
- 2 H2O + O2 + Urate → Allantoin + CO2 + Hydrogen peroxide in the cytosol. Uricase (EC 1.7.3.3), encoded by k141_42_9.